Cardiolipin Biosynthesis CL(15:0/16:0/17:0/17:0) (SMP0279064)

Organism: Mus musculus
Category: Metabolite Pathway / Metabolic

Description:
Cardiolipin (CL) is an important component of the inner mitochondrial membrane where it constitutes about 20% of the total lipid composition. It is essential for the optimal function of numerous enzymes that are involved in mitochondrial energy metabolism (Wikipedia). Cardiolipin biosynthesis occurs mainly in the mitochondria, but there also exists an alternative synthesis route for CDP-diacylglycerol that takes place in the endoplasmic reticulum. This second route may supplement this pathway. All membrane-localized enzymes are coloured dark green in the image. First, dihydroxyacetone phosphate (or glycerone phosphate) from glycolysis is used by the cytosolic enzyme glycerol-3-phosphate dehydrogenase [NAD(+)] to synthesize sn-glycerol 3-phosphate. Second, the mitochondrial outer membrane enzyme glycerol-3-phosphate acyltransferase esterifies an acyl-group to the sn-1 position of sn-glycerol 3-phosphate to form 1-acyl-sn-glycerol 3-phosphate (lysophosphatidic acid or LPA). Third, the enzyme 1-acyl-sn-glycerol-3-phosphate acyltransferase converts LPA into phosphatidic acid (PA or 1,2-diacyl-sn-glycerol 3-phosphate) by esterifying an acyl-group to the sn-2 position of the glycerol backbone. PA is then transferred to the inner mitochondrial membrane to continue cardiolipin synthesis. Fourth, magnesium-dependent phosphatidate cytidylyltransferase catalyzes the conversion of PA into CDP-diacylglycerol. Fifth, CDP-diacylglycerol--glycerol-3-phosphate 3-phosphatidyltransferase synthesizes phosphatidylglycerophosphate (PGP). Sixth, phosphatidylglycerophosphatase and protein-tyrosine phosphatase dephosphorylates PGP to form phosphatidylglycerol (PG). Last, cardiolipin synthase catalyzes the synthesis of cardiolipin by transferring a phosphatidyl group from a second CDP-diacylglycerol to PG. It requires a divalent metal cation cofactor.

References:
PMID 3027100, PMID 3755721, PMID 3015943, PMID 1721057, PMID 16682971, PMID 16141072